One subsystem of KBase model GCF_000020685.1, a genome-scale metabolic model of Deinococcus deserti VCD115: 18 reactions and 12 genes.
The model file names no subsystems; reactions are grouped by the subsystem or pathway that their identifiers have in BiGG, VMH, KEGG or MetaCyc, so a group may be only a fragment of its pathway.

1. (S)-3-Hydroxyhexadecanoyl-CoA:NAD+ oxidoreductase, EC 1.1.1.211, 1.1.1.35
   NAD + (S)-3-Hydroxyhexadecanoyl-CoA <-> NADH + H+ + 3-Oxopalmitoyl-CoA  (cytosol)
   Genes: DEIDE_RS05530 and DEIDE_RS09905

2. myristoyl-CoA:acetylCoA C-myristoyltransferase, EC 2.3.1.155, 2.3.1.16
   Acetyl-CoA + Myristoyl-CoA <-> CoA + 3-Oxopalmitoyl-CoA  (cytosol)
   Genes: DEIDE_RS05540 and DEIDE_RS09895 and DEIDE_RS02040 and DEIDE_RS09590

3. Hexanoyl-CoA:acetyl-CoA C-acyltransferase, EC 2.3.1.16
   Acetyl-CoA + Hexanoyl-CoA <-> CoA + 3-Oxooctanoyl-CoA  (cytosol)
   Genes: DEIDE_RS05540 and DEIDE_RS09590 and DEIDE_RS02040 and DEIDE_RS09895

4. (S)-Hydroxyoctanoyl-CoA:NAD+ oxidoreductase, EC 1.1.1.211, 1.1.1.35
   NAD + (S)-Hydroxyoctanoyl-CoA <-> NADH + H+ + 3-Oxooctanoyl-CoA  (cytosol)
   Genes: DEIDE_RS05530 and DEIDE_RS09905

5. (S)-Hydroxydecanoyl-CoA hydro-lyase, EC 4.2.1.17, 4.2.1.74
   (S)-Hydroxydecanoyl-CoA <-> H2O + (2E)-Decenoyl-CoA  (cytosol)
   Genes: DEIDE_RS02435 and DEIDE_RS05530 and DEIDE_RS01080 and DEIDE_RS11605

6. (S)-3-Hydroxydodecanoyl-CoA hydro-lyase, EC 4.2.1.17, 4.2.1.74
   (S)-3-Hydroxydodecanoyl-CoA <-> H2O + (2E)-Dodecenoyl-CoA  (cytosol)
   Genes: DEIDE_RS01080 and DEIDE_RS11605 and DEIDE_RS02435 and DEIDE_RS05530

7. (S)-3-Hydroxytetradecanoyl-CoA:NAD+ oxidoreductase, EC 1.1.1.211, 1.1.1.35
   NAD + (S)-3-Hydroxytetradecanoyl-CoA <-> NADH + H+ + 3-Oxotetradecanoyl-CoA  (cytosol)
   Genes: DEIDE_RS05530 and DEIDE_RS09905

8. Lauroyl-CoA:acetyl-CoA C-acyltransferase, EC 2.3.1.16
   Acetyl-CoA + Lauroyl-CoA <-> CoA + 3-Oxotetradecanoyl-CoA  (cytosol)
   Genes: DEIDE_RS05540 and DEIDE_RS09895 and DEIDE_RS02040 and DEIDE_RS09590

9. (S)-3-Hydroxyhexadecanoyl-CoA hydro-lyase, EC 4.2.1.17, 4.2.1.74
   (S)-3-Hydroxyhexadecanoyl-CoA <-> H2O + (2E)-Hexadecenoyl-CoA  (cytosol)
   Genes: DEIDE_RS02435 and DEIDE_RS05530 and DEIDE_RS01080 and DEIDE_RS11605

10. (S)-Hydroxydecanoyl-CoA:NAD+ oxidoreductase, EC 1.1.1.211, 1.1.1.35
   NAD + (S)-Hydroxydecanoyl-CoA <-> NADH + H+ + 3-Oxodecanoyl-CoA  (cytosol)
   Genes: DEIDE_RS05530 and DEIDE_RS09905

11. Octanoyl-CoA:acetyl-CoA C-acyltransferase, EC 2.3.1.16
   Acetyl-CoA + Octanoyl-CoA <-> CoA + 3-Oxodecanoyl-CoA  (cytosol)
   Genes: DEIDE_RS05540 and DEIDE_RS09895 and DEIDE_RS02040 and DEIDE_RS09590

12. (S)-Hydroxyoctanoyl-CoA hydro-lyase, EC 4.2.1.17, 4.2.1.74
   (S)-Hydroxyoctanoyl-CoA <-> H2O + (2E)-Octenoyl-CoA  (cytosol)
   Genes: DEIDE_RS02435 and DEIDE_RS01080 and DEIDE_RS11605 and DEIDE_RS05530

13. Decanoyl-CoA:acetyl-CoA C-acyltransferase, EC 2.3.1.16
   Acetyl-CoA + Decanoyl-CoA <-> CoA + 3-Oxododecanoyl-CoA  (cytosol)
   Genes: DEIDE_RS05540 and DEIDE_RS09590 and DEIDE_RS02040 and DEIDE_RS09895

14. (S)-3-Hydroxydodecanoyl-CoA:NAD+ oxidoreductase, EC 1.1.1.211, 1.1.1.35
   NAD + (S)-3-Hydroxydodecanoyl-CoA <-> NADH + H+ + 3-Oxododecanoyl-CoA  (cytosol)
   Genes: DEIDE_RS05530 and DEIDE_RS09905

15. (S)-Hydroxyhexanoyl-CoA:NAD+ oxidoreductase, EC 1.1.1.211, 1.1.1.35
   NAD + (S)-Hydroxyhexanoyl-CoA <-> NADH + H+ + 3-Oxohexanoyl-CoA  (cytosol)
   Genes: DEIDE_RS09905 and DEIDE_RS05530

16. butanoyl-CoA:acetyl-CoA C-butanoyltransferase, EC 2.3.1.16, 2.3.1.9
   Acetyl-CoA + Butyryl-CoA <-> CoA + 3-Oxohexanoyl-CoA  (cytosol)
   Genes: (DEIDE_RS05540 and DEIDE_RS09590 and DEIDE_RS02040 and DEIDE_RS09895) or (DEIDE_RS09820 and DEIDE_RS02040 and DEIDE_RS05540 and DEIDE_RS14345 and DEIDE_RS09590 and DEIDE_RS00915 and DEIDE_RS09895)

17. (S)-3-Hydroxytetradecanoyl-CoA hydro-lyase, EC 4.2.1.17, 4.2.1.74
   (S)-3-Hydroxytetradecanoyl-CoA <-> H2O + (2E)-Tetradecenoyl-CoA  (cytosol)
   Genes: DEIDE_RS11605 and DEIDE_RS01080 and DEIDE_RS02435 and DEIDE_RS05530

18. (S)-Hydroxyhexanoyl-CoA hydro-lyase, EC 4.2.1.-, 4.2.1.17, 4.2.1.74
   (S)-Hydroxyhexanoyl-CoA -> H2O + (2E)-Hexenoyl-CoA  (cytosol)

Genes: DEIDE_RS05530, DEIDE_RS09905, DEIDE_RS05540, DEIDE_RS09590, DEIDE_RS02040, DEIDE_RS09895, DEIDE_RS02435, DEIDE_RS01080, DEIDE_RS11605, DEIDE_RS09820, DEIDE_RS14345, DEIDE_RS00915

Subsystem: Fatty acid elongation